One subsystem of ST32133_grampos_2022gapclosed (jeremymchacon/comets_protocols), a genome-scale metabolic model of an organism or community that the file does not name: 23 reactions and 22 genes.
The model file names no subsystems; reactions are grouped by the subsystem or pathway that their identifiers have in BiGG, VMH, KEGG or MetaCyc, so a group may be only a fragment of its pathway.

1. 3-hydroxypimeloyl-CoA dehydrogenase, EC 1.1.1.35
   NAD+ + 3-Hydroxypimelyl-CoA <=> H+ + NADH + 3-Oxopimeloyl-CoA  (cytosol)
   Genes: ST2676253648

2. Oxopimelylcoa:glutarylcoa acyltransferase, EC 2.3.1.16
   CoA + 3-Oxopimeloyl-CoA <=> Acetyl-CoA + 5 H+ + Glutaryl-CoA  (cytosol)
   Genes: ST2676254360

3. Benzyl alcohol dehydrogenase, EC 1.1.1.90
   NAD+ + Benzyl alcohol <=> H+ + NADH + Benzaldehyde  (cytosol)
   Genes: G_ST2676248080 or ST2676256765

4. Benzaldehyde dehydrogenase, EC 1.2.1.29
   H2O + NAD+ + Benzaldehyde => 2 H+ + NADH + Benzoate  (cytosol)
   Genes: G_ST2676248188 or ST2676252724

5. Benzoate CoA ligase, EC 6.2.1.25
   ATP + CoA + 4 H+ + Benzoate => AMP + Diphosphate + Benzoyl-CoA  (cytosol)
   Genes: ST2676247628

6. BenzoylCoA reductase (Ech associated, periplasm) 6 protons
   6 H+ [periplasm] + Benzoyl-CoA [cytosol] + Ferredoxin (reduced form 4:2) [cytosol] <=> 4 H+ [cytosol] + Cyclohexa-1,5-dienecarbonyl-CoA [cytosol] + Ferredoxin (oxidized form 4:2) [cytosol]
   Genes: (G_ST2676247207 and ST2676247211 and ST2676254103) or (G_ST2676247207 and ST2676247209 and ST2676247211 and ST2676254103)

7. Cyclohexa-1,5-dienecarbonyl-CoA hydro-lyase, EC 4.2.1.100
   H2O + Cyclohexa-1,5-dienecarbonyl-CoA <=> 6-Hydroxycyclohex-1-ene-1-carboxyl-CoA  (cytosol)

8. 6-hydroxycyclohex-1-ene-1-carbonyl CoA dehydrogenase, EC 1.1.1.368
   NAD+ + 6-Hydroxycyclohex-1-ene-1-carboxyl-CoA <=> 5 H+ + NADH + 6-oxocyclohex-1-ene-1-carboxyl-CoA  (cytosol)

9. Benzoylsuccinyl-CoA thiolase
   CoA + 4 H+ + O-Succinylbenzoyl-CoA <=> Succinyl-CoA + Benzoyl-CoA  (cytosol)
   Genes: G_ST2676250121 and ST2676256483

10. Succinyl:benzoate CoA transferase
   4 H+ + Succinyl-CoA + Benzoate <=> Succinate + Benzoyl-CoA  (cytosol)
   Genes: ST2676254256

11. Benzylsuccinate CoA-transferase, EC 2.8.3.15
   Succinyl-CoA + Benzylsuccinate <=> Succinate + Benzylsuccinyl-CoA  (cytosol)
   Genes: ST2676249809

12. Succinyl:4-hydroxybenzoate CoA transferase
   4-Hydroxybenzoate + Succinyl-CoA <=> Succinate + 4 hydroxybenoyl CoA  (cytosol)
   Genes: ST2676254256

13. 4-hydroxybenzoylCoA reducatse
   6 H+ + 4 hydroxybenoyl CoA + Ferredoxin (reduced form 4:2) => H2O + Benzoyl-CoA + Ferredoxin (oxidized form 4:2)  (cytosol)
   Genes: G_ST2676254713 and ST2676254714 and ST2676255794

14. Benzylsuccinyl-CoA dehydrogenase
   FADH2 + E-Phenylitaconyl-CoA => FAD + Benzylsuccinyl-CoA  (cytosol)

15. Benzylsuccinate synthase, EC 4.1.99.11
   Fumarate + Toluene <=> Benzylsuccinate  (cytosol)

16. P-cresol transport vis diffusion (extra-organism to periplasm)
   P-Cresol [periplasm] <=> P-Cresol [extracellular space]

17. 6-oxo-cyclohex-1-ene-carbonyl-CoA hydrolase, EC 3.7.1.21
   3-Hydroxypimelyl-CoA => 4 H+ + 2 H2O + 6-oxocyclohex-1-ene-1-carboxyl-CoA  (cytosol)

18. P-cresol methylhydroxylase (membrane bound, enzyme)
   H2O + P-Cresol + 2 Periplasmic cytochromes c type oxidized => 2 H+ + 4-Hydroxy-benzyl alcohol + 2 Periplasmic cytochromes c type - reduced  (periplasm)
   Genes: G_ST2676249430 and ST2676254025

19. P-cresol methylhydroxylase / 4-hydroxybenzyl alcohol dehydrogenase(membrane bound, enzyme)
   Menaquinone 8 [cytosol] + 4-Hydroxy-benzyl alcohol [periplasm] => Menaquinol 8 [cytosol] + 4-Hydroxybenzaldehyde [periplasm]
   Genes: G_ST2676249430 and ST2676254025

20. Phenylitaconyl-CoA hydratase, EC 4.2.1.-
   H2O + E-Phenylitaconyl-CoA <=> (Hydroxymethylphenyl)succinyl-CoA  (cytosol)
   Genes: ST2676256513

21. 2-[hydroxy(phenyl)methyl]-succinyl-CoA dehydrogenase
   NAD+ + (Hydroxymethylphenyl)succinyl-CoA <=> H+ + NADH + O-Succinylbenzoyl-CoA  (cytosol)
   Genes: ST2676248841

22. VNDH 2, EC 1.2.1.64
   H2O + NAD+ + 4-Hydroxybenzaldehyde => 4-Hydroxybenzoate + 2 H+ + NADH  (cytosol)
   Genes: ST2676252724

23. 4-hydroxybenzoate--coenzyme A ligase, EC 6.2.1.27
   4-Hydroxybenzoate + ATP + CoA => AMP + Diphosphate + 4 hydroxybenoyl CoA  (cytosol)
   Genes: ST2676247628

Subsystem: Aromatic Compound degradation